Pathway: Pyrimidine metabolism - Chlamydia trachomatis D/UW-3/CX
KEGG pathway ctr00240
Organism: Chlamydia trachomatis D/UW-3/CX (Prokaryotes > Bacteria > Chlamydiota > Chlamydia)
Derived from the reference map by orthology, which does not show that the pathway is active here.
Class: Metabolism > Nucleotide metabolism

## Pyrimidine ribonucleotide biosynthesis, UMP => UDP/UTP,CDP/CTP (module M00052, complete in this genome)
1. UMP <=> UDP. ATP + UMP <=> ADP + UDP (R00158, EC 2.7.4.22). Catalysed by uridylate kinase: pyrH (CT_678).
2. UDP <=> UTP. ATP + UDP <=> ADP + UTP (R00156, EC 2.7.4.6). Catalysed by nucleoside-diphosphate kinase: ndk (CT_500).
3. UTP => CTP. ATP + UTP + Ammonia <=> ADP + Orthophosphate + CTP (R00571, EC 6.3.4.2). Catalysed by CTP synthase: pyrG (CT_183). Alternatively: ATP + UTP + L-Glutamine + H2O <=> ADP + Orthophosphate + CTP + L-Glutamate (R00573, EC 6.3.4.2). Catalysed by CTP synthase: pyrG.
4. CTP <=> CDP. ATP + CDP <=> ADP + CTP (R00570, EC 2.7.4.6). Catalysed by nucleoside-diphosphate kinase: ndk.

## Deoxyribonucleotide biosynthesis, ADP/GDP/CDP/UDP => dATP/dGTP/dCTP/dUTP (module M00053, complete in this genome)
1. ADP => dADP. dADP + Thioredoxin disulfide + H2O <=> Thioredoxin + ADP (R02017, EC 1.17.4.1). Catalysed by ribonucleoside-diphosphate reductase alpha chain: nrdA (CT_827); ribonucleoside-diphosphate reductase beta chain: nrdB (CT_828).
2. dADP => dATP. ATP + dADP <=> ADP + dATP (R01137, EC 2.7.4.6). Catalysed by nucleoside-diphosphate kinase: ndk.
3. New starting compound: GDP => dGDP. dGDP + Thioredoxin disulfide + H2O <=> GDP + Thioredoxin (R02019, EC 1.17.4.1). Catalysed by ribonucleoside-diphosphate reductase alpha chain: nrdA; ribonucleoside-diphosphate reductase beta chain: nrdB.
4. dGDP => dGTP. ATP + dGDP <=> ADP + dGTP (R01857, EC 2.7.4.6). Catalysed by nucleoside-diphosphate kinase: ndk.
5. New starting compound: CDP => dCDP. dCDP + Thioredoxin disulfide + H2O <=> Thioredoxin + CDP (R02024, EC 1.17.4.1). Catalysed by ribonucleoside-diphosphate reductase alpha chain: nrdA; ribonucleoside-diphosphate reductase beta chain: nrdB.
6. dCDP <=> dCTP. ATP + dCDP <=> ADP + dCTP (R02326, EC 2.7.4.6). Catalysed by nucleoside-diphosphate kinase: ndk.
7. New starting compound: UDP => dUDP. dUDP + Thioredoxin disulfide + H2O <=> Thioredoxin + UDP (R02018, EC 1.17.4.1). Catalysed by ribonucleoside-diphosphate reductase alpha chain: nrdA; ribonucleoside-diphosphate reductase beta chain: nrdB.
8. dUDP <=> dUTP. ATP + dUDP <=> ADP + dUTP (R02331, EC 2.7.4.6). Catalysed by nucleoside-diphosphate kinase: ndk.

## Pyrimidine deoxyribonucleotide biosynthesis, UDP => dTTP (module M00938, partly present)
1. UDP => dUDP. Reaction R02018 (nrdA, nrdB), as in step 7 of module M00053.
2. dUDP <=> dUTP. Reaction R02331 (ndk), as in step 8 of module M00053.
3. dUTP => dUMP. dUTP + H2O <=> dUMP + Diphosphate (R02100, EC 3.6.1.23). Catalysed by dUTP diphosphatase: dut (CT_292).
4. dUMP => dTMP. Reaction R02101 or R06613. No gene is listed for this step.
5. dTMP => dTDP. ATP + dTMP <=> ADP + dTDP (R02094, EC 2.7.4.9). Catalysed by dTMP kinase: tdk (CT_188).
6. dTDP <=> dTTP. ATP + dTDP <=> ADP + dTTP (R02093, EC 2.7.4.6). Catalysed by nucleoside-diphosphate kinase: ndk.

## Further reactions
* UMP => Uridine. UMP + H2O <=> Uridine + Orthophosphate (R00963, EC 3.1.3.5). Catalysed by 5'/3'-nucleotidase: surE (CT_218).
* dUMP => dUDP. ATP + dUMP <=> ADP + dUDP (R02098, EC 2.7.4.9). Catalysed by dTMP kinase: tdk.
* dUMP => Deoxyuridine. dUMP + H2O <=> Deoxyuridine + Orthophosphate (R02102, EC 3.1.3.5). Catalysed by 5'/3'-nucleotidase: surE.
* dTMP => Thymidine. dTMP + H2O <=> Thymidine + Orthophosphate (R01569, EC 3.1.3.5). Catalysed by 5'/3'-nucleotidase: surE.
* dTTP => dTMP. dTTP + H2O <=> dTMP + Diphosphate (R11323, EC 3.6.1.-). Catalysed by nucleoside triphosphate pyrophosphatase: maf (CT_349).
* UTP => UMP. UTP + H2O <=> UMP + Diphosphate (R00662, EC 3.6.1.-). Catalysed by nucleoside triphosphate pyrophosphatase: maf.
* CTP => CMP. CTP + H2O <=> CMP + Diphosphate (R00515, EC 3.6.1.-). Catalysed by nucleoside triphosphate pyrophosphatase: maf.
* CMP => Cytidine. CMP + H2O <=> Cytidine + Orthophosphate (R00511, EC 3.1.3.5). Catalysed by 5'/3'-nucleotidase: surE.
* CMP <=> CDP. ATP + CMP <=> ADP + CDP (R00512, EC 2.7.4.25). Catalysed by CMP/dCMP kinase: cmk (CT_452).
* dCMP => Deoxycytidine. dCMP + H2O <=> Deoxycytidine + Orthophosphate (R01664, EC 3.1.3.5). Catalysed by 5'/3'-nucleotidase: surE.
* dCMP <=> dCDP. ATP + dCMP <=> ADP + dCDP (R01665, EC 2.7.4.25). Catalysed by CMP/dCMP kinase: cmk.
* 2'-Deoxy-5-hydroxymethylcytidine-5'-diphosphate => 2'-Deoxy-5-hydroxymethylcytidine-5'-triphosphate. 2'-Deoxy-5-hydroxymethylcytidine-5'-diphosphate + ATP <=> 2'-Deoxy-5-hydroxymethylcytidine-5'-triphosphate + ADP (R00139, EC 2.7.4.6). Catalysed by nucleoside-diphosphate kinase: ndk.
* dCTP => dUTP. dCTP + H2O <=> dUTP + Ammonia (R02325, EC 3.5.4.13). Catalysed by dCTP deaminase: dcd (CT_039).
* 3'-UMP => Uridine. 3'-UMP + H2O <=> Uridine + Orthophosphate (R01877, EC 3.1.3.6). Catalysed by 5'/3'-nucleotidase: surE.
* 3'-CMP => Cytidine. 3'-CMP + H2O <=> Cytidine + Orthophosphate (R02370, EC 3.1.3.6). Catalysed by 5'/3'-nucleotidase: surE.

## Compounds on the reference map, across all species
UDP; DNA; RNA; CMP; CTP; L-Glutamine; UTP; Urea; beta-Alanine; UMP; Uracil; CDP; 5-Phospho-alpha-D-ribose 1-diphosphate; Carbamoyl phosphate; Thymine; Thymidine; 3-Oxopropanoate; dCMP; Orotate; Uridine; (S)-Dihydroorotate; dTDP; dTMP; dUMP; Cytosine; Malonate; 5,6-Dihydrouracil; N-Carbamoyl-L-aspartate; dCTP; dTTP; dUTP; Cytidine; Deoxyuridine; 2-Deoxy-D-ribose 1-phosphate; dCDP; Barbiturate; Deoxycytidine; 3-Hydroxypropanoate; Orotidine 5'-phosphate; Pseudouridine 5'-phosphate; (R)-3-Amino-2-methylpropanoate; dUDP; 3'-UMP; Carbamate; Pseudouridine; Methylmalonate; 2',3'-Cyclic CMP; 2',3'-Cyclic UMP; 5-Methylcytosine; 3-Ureidopropionate; 5-Hydroxymethyldeoxycytidylate; 5-Methylbarbiturate; 3'-CMP; P1,P4-Bis(5'-uridyl) tetraphosphate; 2'-Deoxy-5-hydroxymethylcytidine-5'-diphosphate; 2'-Deoxy-5-hydroxymethylcytidine-5'-triphosphate; 3-Oxo-3-ureidopropanoate; (Z)-3-Ureidoacrylate peracid; (Z)-3-Peroxyaminoacrylate; Aminoacrylate; Ureidoacrylate; 3-Oxo-3-ureidoisobutyrate; (R)-5,6-Dihydrothymine; (R)-3-Ureidoisobutyrate

## Modules complete in this genome
* Pyrimidine ribonucleotide biosynthesis, UMP => UDP/UTP,CDP/CTP (M00052)
* Deoxyribonucleotide biosynthesis, ADP/GDP/CDP/UDP => dATP/dGTP/dCTP/dUTP (M00053)

## Related pathways
* Pentose phosphate pathway; Alanine, aspartate and glutamate metabolism; Valine, leucine and isoleucine degradation
